One subsystem of unknown_taxon_SEED_model (freiburgermsu/CommScores), a genome-scale metabolic model of an organism or community that the file does not name: 12 reactions and 29 genes.
The model file names no subsystems; reactions are grouped by the subsystem or pathway that their identifiers have in BiGG, VMH, KEGG or MetaCyc, so a group may be only a fragment of its pathway.

1. Lactaldehyde NAD plus oxidoreductase, EC 1.1.1.21, 1.1.1.78, 1.1.1.79
   NAD + D-Lactaldehyde ⇌ NADH + H+ + 2-Oxopropanal  (cytosol)
   Genes: PAr_S19_assembly.RAST.CDS.851 or PAr_S19_assembly.RAST.CDS.851

2. S Lactoylglutathione methylglyoxal lyase isomerizing, EC 4.4.1.5
   (R)-S-Lactoylglutathione ⇌ GSH + 2-Oxopropanal  (cytosol)
   Genes: PAr_S19_assembly.RAST.CDS.1951 or PAr_S19_assembly.RAST.CDS.1951_mRNA or PAr_S19_assembly.RAST.CDS.4805 or PAr_S19_assembly.RAST.CDS.4805_mRNA

3. (S)-lactaldehyde:NAD+ oxidoreductase, EC 1.2.1.-, 1.2.1.21, 1.2.1.22
   H2O + NAD + L-Lactaldehyde ⇌ NADH + 2 H+ + L-Lactate  (cytosol)
   Genes: (PAr_S19_assembly.RAST.CDS.4287 or PAr_S19_assembly.RAST.CDS.4287_mRNA) or (PAr_S19_assembly.RAST.CDS.2040 or PAr_S19_assembly.RAST.CDS.2040_mRNA)

4. (S)-Lactate:ferricytochrome-c 2-oxidoreductase, EC 1.1.2.3
   2 Cytochrome c3+ + L-Lactate → Pyruvate + 2 H+ + 2 Cytochrome c2+  (cytosol)
   Genes: PAr_S19_assembly.RAST.CDS.2353 or PAr_S19_assembly.RAST.CDS.5780

5. ATP:pyruvate,water phosphotransferase, EC 2.7.9.2
   H2O + ATP + Pyruvate → Phosphate + AMP + Phosphoenolpyruvate + 3 H+  (cytosol)
   Genes: PAr_S19_assembly.RAST.CDS.3873 or PAr_S19_assembly.RAST.CDS.3873_mRNA

6. phosphate oxaloacetate carboxy lyase adding phosphatephosphoenolpyruvate forming, EC 4.1.1.31
   Phosphate + Oxaloacetate + H+ ⇌ H2O + CO2 + Phosphoenolpyruvate  (cytosol)
   Genes: PAr_S19_assembly.RAST.CDS.710 or PAr_S19_assembly.RAST.CDS.710_mRNA

7. Lactate NAD plus oxidoreductase, EC 1.1.1.28
   NAD + D-Lactate ⇌ NADH + Pyruvate + H+  (cytosol)
   Genes: PAr_S19_assembly.RAST.CDS.2722 or PAr_S19_assembly.RAST.CDS.2722_mRNA

8. S Lactoylglutathione hydrolase, EC 3.1.2.6
   H2O + (R)-S-Lactoylglutathione → GSH + H+ + D-Lactate  (cytosol)
   Genes: PAr_S19_assembly.RAST.CDS.5397 or PAr_S19_assembly.RAST.CDS.5397_mRNA

9. acetyl CoA glyoxylate C acetyltransferase thioester hydrolysing carboxymethyl forming, EC 2.3.3.9, 4.1.3.2
   H2O + Acetyl-CoA + Glyoxalate → CoA + H+ + L-Malate  (cytosol)
   Genes: PAr_S19_assembly.RAST.CDS.5809 or PAr_S19_assembly.RAST.CDS.5809_mRNA

10. (S)-Malate:(acceptor) oxidoreductase, EC 1.1.5.4
   FAD + H+ + L-Malate ⇌ Oxaloacetate + FADH2  (cytosol)
   Genes: PAr_S19_assembly.RAST.CDS.2433 or PAr_S19_assembly.RAST.CDS.2433_mRNA or PAr_S19_assembly.RAST.CDS.6084 or PAr_S19_assembly.RAST.CDS.6084_mRNA

11. oxaloacetate carboxy lyase pyruvate forming, EC 1.1.1.38, 1.1.1.40, 4.1.1.112
   Oxaloacetate + H+ → CO2 + Pyruvate  (cytosol)
   Genes: PAr_S19_assembly.RAST.CDS.5951 or PAr_S19_assembly.RAST.CDS.5951_mRNA

12. (S)-Malate:NADP+ oxidoreductase(oxaloacetate-decarboxylating), EC 1.1.1.40
   NADP + L-Malate → NADPH + CO2 + Pyruvate  (cytosol)
   Genes: PAr_S19_assembly.RAST.CDS.2769 or PAr_S19_assembly.RAST.CDS.2769_mRNA

Subsystem: Pyruvate metabolism